De Novo Triacylglycerol Biosynthesis TG(18:1(9Z)/18:3(6Z,9Z,12Z)/20:4(5Z,8Z,11Z,14Z)) (SMP0086153, PW087172)

Organism: Caenorhabditis elegans
Category: Metabolic

Description
A triglyceride (TG, triacylglycerol, TAG, or triacylglyceride) is an ester derived from glycerol and three fatty acids. Triglycerides are the main constituents of body fat in humans and other animals, as well as vegetable fat (Wikipedia). De novo biosynthesis of triglycerides is also known as the phosphatidic acid pathway. All membrane-localized enzymes are coloured dark green in the image. First, dihydroxyacetone phosphate (or glycerone phosphate) from glycolysis is used by the cytoplasmic enzyme glycerol-3-phosphate dehydrogenase [NAD(+)] to synthesize sn-glycerol 3-phosphate. Second, the mitochondrial outer membrane enzyme glycerol-3-phosphate acyltransferase esterifies an acyl-group to the sn-1 position of sn-glycerol 3-phosphate to form 1-acyl-sn-glycerol 3-phosphate (lysophosphatidic acid or LPA). The next three steps are localized to the endoplasmic reticulum membrane. The enzyme 1-acyl-sn-glycerol-3-phosphate acyltransferase converts LPA into phosphatidic acid (1,2-diacyl-sn-glycerol 3-phosphate) by esterifying an acyl-group to the sn-2 position of the glycerol backbone. Next, phosphatidate phosphatase catalyzes the conversion of phosphatidic acid into diacylglycerol. Last, the enzyme diacylglycerol O-acyltransferase synthesizes triacylglycerol from diacylglycerol and a fatty acyl-CoA.

Steps
1. NADH + Dihydroxyacetone phosphate + Hydrogen Ion => NAD + Glycerol 3-phosphate; catalyst: Glycerol-3-phosphate dehydrogenase [NAD(+)], cytoplasmic (gpdh-2)
2. Oleoyl-CoA + Glycerol 3-phosphate => Coenzyme A + LPA(18:1(9Z)/0:0); catalyst: Probable glycerol-3-phosphate acyltransferase, mitochondrial (acl-6)
3. Transport: LPA(18:1(9Z)/0:0) [Mitochondrial Outer Membrane] => LPA(18:1(9Z)/0:0) [Endoplasmic Reticulum Membrane]
4. LPA(18:1(9Z)/0:0) + gamma-Linolenoyl-CoA => Coenzyme A + PA(18:1(9Z)/18:3(6Z,9Z,12Z)); catalyst: Putative 1-acyl-sn-glycerol-3-phosphate acyltransferase acl-1 (acl-1)
5. Water + PA(18:1(9Z)/18:3(6Z,9Z,12Z)) => DG(18:1(9Z)/18:3(6Z,9Z,12Z)/0:0) + Phosphate; catalyst: LiPIN (Mammalian lipodystrophy associated) homolog (lpin-1)
6. Arachidonyl-CoA + DG(18:1(9Z)/18:3(6Z,9Z,12Z)/0:0) => Coenzyme A + TG(18:1(9Z)/18:3(6Z,9Z,12Z)/20:4(5Z,8Z,11Z,14Z)); catalyst: O-acyltransferase (mboa-2)

Linked pathways
Glycolysis via Dihydroxyacetone phosphate

Proteins
Probable glycerol-3-phosphate dehydrogenase 2 (gpdh-2, P34517); O-acyltransferase (mboa-2, Q9NCE1); LiPIN (Mammalian lipodystrophy associated) homolog (lpin-1, Q9XXT5); Putative 1-acyl-sn-glycerol-3-phosphate acyltransferase acl-1 (acl-1, Q93841); Probable glycerol-3-phosphate acyltransferase, mitochondrial (acl-6, Q22949)

Metabolites
Arachidonyl-CoA; Coenzyme A; DG(18:1(9Z)/18:3(6Z,9Z,12Z)/0:0); Dihydroxyacetone phosphate; Glycerol 3-phosphate; Hydrogen Ion; LPA(18:1(9Z)/0:0); NAD; NADH; Oleoyl-CoA; PA(18:1(9Z)/18:3(6Z,9Z,12Z)); Phosphate; TG(18:1(9Z)/18:3(6Z,9Z,12Z)/20:4(5Z,8Z,11Z,14Z)); Water; gamma-Linolenoyl-CoA